Gut microbiome atlas model msp_0349: Butanoate metabolism
Organism: Bacteroides sp. An19 & An51A & An269 & An279 & CAG:702 (metagenomic species pangenome msp_0349)
9 reactions.
The model file names no subsystems; reactions are grouped by the subsystem or pathway that their identifiers have in BiGG, VMH, KEGG or MetaCyc, so a group may be only a fragment of its pathway.

1. Butanoyl-CoA:orthophosphate butanoyltransferase, EC 2.3.1.19
   Phosphate + H+ + Butyryl-CoA <=> CoA + Butanoylphosphate  (cytosol)

2. ATP:butyrate 1-phosphotransferase, EC 2.7.2.7
   ADP + Butanoylphosphate => ATP + H+ + Butyrate  (cytosol)

3. 4-Hydroxybutanoate:NAD+ oxidoreductase, EC 1.1.1.61
   NADH + H+ + 4-Oxobutanoate => NAD + 4-Hydroxybutanoate  (cytosol)

4. acetyl-CoA: 4-hydroxybutanoate CoA transferase, EC 2.8.3.-
   Acetyl-CoA + 4-Hydroxybutanoate <=> Acetate + 4-Hydroxybutyryl-CoA  (cytosol)

5. Butanoyl-CoA:acetate CoA-transferase, EC 2.8.3.8
   Acetate + Butyryl-CoA => Acetyl-CoA + Butyrate  (cytosol)

6. 4-hydroxybutyryl-CoA dehydratase, EC 4.2.1.120
   4-Hydroxybutyryl-CoA <=> H2O + 3-Butenoyl-CoA  (cytosol)

7. Vinylacetyl-CoA delta3-delta2-isomerase, EC 5.3.3.3
   3-Butenoyl-CoA <=> Crotonyl-CoA  (cytosol)

8. (S,S)-Butane-2,3-diol:NAD+ oxidoreductase, EC 1.1.1.76
   NADH + H+ + ACTN => NAD + (S,S)-2,3-Butanediol  (cytosol)

9. 3-Butyn-1-al:NAD+ oxidoreductase, EC 1.2.1.3
   H2O + NAD + 3-Butyn-1-al => NADH + 2 H+ + 3-Butynoate  (cytosol)